2-methyl-branched fatty acid beta-oxidation in an organism or community that the file does not name
Subsystem of L_lactis_310 (DriesClose/Validation-PaRMMoSaHN), a genome-scale metabolic model of an organism or community that the file does not name. It holds 21 reactions and 4 genes.

reaction | equation | compartment | EC | gene rule | PMID
rxn00598_c0: Succinyl-CoA:acetyl-CoA C-acyltransferase | CoA + 3-Oxoadipyl-CoA => Acetyl-CoA + Succinyl-CoA | cytosol | 2.3.1.9, 2.3.1.16 | MAHDIM_08525 or MAHDIM_10125 | -
rxn00676_c0: acetyl-CoA:propanoyl-CoA 2-C-acetyltransferase | Acetyl-CoA + Propionyl-CoA <=> CoA + 2-Methylacetoacetyl-CoA | cytosol | 2.3.1.9, 2.3.1.16 | MAHDIM_08525 or MAHDIM_10125 | -
rxn00874_c0: butanoyl-CoA:acetyl-CoA C-butanoyltransferase | Acetyl-CoA + Butyryl-CoA <=> CoA + 3-Oxohexanoyl-CoA | cytosol | 2.3.1.9, 2.3.1.16 | MAHDIM_08525 or MAHDIM_10125 | -
rxn02680_c0: Octanoyl-CoA:acetyl-CoA C-acyltransferase | Acetyl-CoA + Octanoyl-CoA <=> CoA + 3-Oxodecanoyl-CoA | cytosol | 2.3.1.9, 2.3.1.16 | MAHDIM_08525 or MAHDIM_10125 | -
rxn02804_c0: myristoyl-CoA:acetylCoA C-myristoyltransferase | Acetyl-CoA + Myristoyl-CoA <=> CoA + 3-Oxopalmitoyl-CoA | cytosol | 2.3.1.9, 2.3.1.16 | MAHDIM_08525 or MAHDIM_10125 | -
rxn03243_c0: Decanoyl-CoA:acetyl-CoA C-acyltransferase | Acetyl-CoA + Decanoyl-CoA <=> CoA + 3-Oxododecanoyl-CoA | cytosol | 2.3.1.9, 2.3.1.16 | MAHDIM_08525 or MAHDIM_10125 | -
rxn03248_c0: Hexanoyl-CoA:acetyl-CoA C-acyltransferase | Acetyl-CoA + Hexanoyl-CoA <=> CoA + 3-Oxooctanoyl-CoA | cytosol | 2.3.1.9, 2.3.1.16 | MAHDIM_08525 or MAHDIM_10125 | -
rxn03796_c0: rxn03796 | CoA + Benzoyl acetyl-CoA <=> H+ + Acetyl-CoA + Benzoyl-CoA | cytosol | 2.3.1.9, 2.3.1.16 | MAHDIM_08525 or MAHDIM_10125 | -
rxn05831_c0: Acyl-CoA:acetyl-CoA C-acyltransferase | Acetyl-CoA + Acyl-CoA <=> CoA + 3-Oxoacyl-CoA | cytosol | 2.3.1.9, 2.3.1.16 | MAHDIM_08525 or MAHDIM_10125 | -
rxn06510_c0: Lauroyl-CoA:acetyl-CoA C-acyltransferase | Acetyl-CoA + Lauroyl-CoA <=> CoA + 3-Oxotetradecanoyl-CoA | cytosol | 2.3.1.9, 2.3.1.16 | MAHDIM_08525 or MAHDIM_10125 | -
rxn07681_c0: rxn07681 | Acetyl-CoA + OPC6-CoA <=> CoA + 3-Oxo-OPC8-CoA | cytosol | 2.3.1.9, 2.3.1.16 | MAHDIM_08525 or MAHDIM_10125 | -
rxn07685_c0: rxn07685 | Acetyl-CoA + OPC4-CoA <=> CoA + 3-Oxo-OPC6-CoA | cytosol | 2.3.1.9, 2.3.1.16 | MAHDIM_08525 or MAHDIM_10125 | -
rxn07689_c0: rxn07689 | Acetyl-CoA + (+)-7-Isojasmonic acid CoA <=> CoA + 3-Oxo-OPC4-CoA | cytosol | 2.3.1.9, 2.3.1.16 | MAHDIM_08525 or MAHDIM_10125 | -
rxn07727_c0: rxn07727 | Acetyl-CoA + (4Z,7Z,10Z,13Z,16Z,19Z)-Docosahexaenoyl-CoA <=> CoA + (6Z,9Z,12Z,15Z,18Z,21Z)-3-Oxotetracosahexa-6,9,12,15,18,21-enoyl-CoA | cytosol | 2.3.1.9, 2.3.1.16 | MAHDIM_08525 or MAHDIM_10125 | -
rxn07743_c0: rxn07743 | Acetyl-CoA + (4Z,7Z,10Z,13Z,16Z)-Docosapentaenoyl-CoA <=> CoA + (6Z,9Z,12Z,15Z,18Z)-3-Oxotetracosapenta-6,9,12,15,18-enoyl-CoA | cytosol | 2.3.1.9, 2.3.1.16 | MAHDIM_08525 or MAHDIM_10125 | -
rxn07880_c0: 7-methyl-3-oxo-6-octenoyl-CoA:acetyl-CoA C-acyltransferase | CoA + 7-Methyl-3-oxo-6-octenoyl-CoA <=> Acetyl-CoA + 5-Methylhex-4-enoyl-CoA | cytosol | 2.3.1.9, 2.3.1.16 | MAHDIM_08525 or MAHDIM_10125 | -
rxn07884_c0: 3-methylcrotonyl-CoA:acetyl-CoA C-acyltransferase | CoA + 5-Methyl-3-oxo-4-hexenoyl-CoA <=> H+ + Acetyl-CoA + Dimethylacryloyl-CoA | cytosol | 2.3.1.9, 2.3.1.16 | MAHDIM_08525 or MAHDIM_10125 | -
rxn00873_c0: Butanoate:CoA ligase (AMP-forming) | ATP + CoA + Butyrate => PPi + H+ + AMP + Butyryl-CoA | cytosol | 6.2.1.2, 6.2.1.3 | MAHDIM_04390 | -
rxn03288_c0: acetyl-CoA C-acyltransferase, putative / 3-ketoacyl-CoA thiolase, putative | CoA + 3alpha,7alpha-Dihydroxy-5beta-24-oxocholestanoyl-CoA => Propionyl-CoA + Chenodeoxyglycocholoyl-CoA | cytosol | 2.3.1.9, 2.3.1.16 | MAHDIM_08525 or MAHDIM_10125 | -
rxn08767_c0: 3-ketoacyl-CoA thiolase | CoA + 3-Oxostearoyl-CoA => H+ + Acetyl-CoA + Palmitoyl-CoA | cytosol | 2.3.1.9, 2.3.1.16 | MAHDIM_08525 or MAHDIM_10125 | -
rxn15510_c0: 3-Hydroxy-2-methylpropanoate:NAD+ oxidoreductase | NAD + (2R)-3-hydroxy-2-methylpropanoate <=> H+ + NADH + (2S)-2-methyl-3-oxopropanoate | cytosol | 1.1.1.31 | MAHDIM_12565 | -